reduced_model_S14 (LewisLabUCSD/iCHO3K): TYROSINE METABOLISM
Organism: an organism or community that the file does not name
36 reactions and 41 genes.

reaction | equation | compartment | EC | gene rule | PMID
3,4-Dihydroxyphenylethyleneglycol:NAD+ oxidoreductase | H+ + NADH + 3,4-dihydroxymandelaldehyde ⇌ NAD+ + 3,4-dihydroxyphenylethyleneglycol | cytosol | 1.1.1.1 | LOC100760081 or LOC100767633 or Adh5 or LOC100759594 or LOC100767061 or Adh7 | -
3,4-Dihydroxymandelaldehyde:NADP+ oxidoreductase | h2o + NADP+ + 3,4-dihydroxymandelaldehyde ⇌ 2 H+ + NADPH + 3,4-dihydroxymandelate | cytosol | 1.2.1.5 | Aldh3b2 or LOC100755596 or LOC100756470 or LOC100757371 | -
3-Hydroxy-L-tyrosine carboxy-lyase | H+ + 3,4-dihydroxy-l-phenylalanine; L-Dopa → co2 + dopaminium(1+) | cytosol | 4.1.1.28 | Ddc | -
4-(2-Aminoethyl)-1,2-benzenediol:oxygen oxidoreductase(deaminating)(flavin-containing) | h2o + o2 + dopaminium(1+) → ammonium + hydrogen peroxide + 3,4-dihydroxyphenylacetaldehyde | cytosol | 1.4.3.21, 1.4.3.4, 1.4.9.2 | Aoc3 or LOC100771382 or Aoc2 or Maob or LOC100760815 | -
3,4-Dihydroxyphenylacetaldehyde:NAD+ oxidoreductase | h2o + NAD+ + 3,4-dihydroxyphenylacetaldehyde → 2 H+ + NADH + 3-4-dihydroxyphenylacetate | cytosol | - | Aldh1a3 or Aldh3b2 or LOC100756470 or LOC100757371 or LOC100755596 | -
3,4-Dihydroxyphenylacetate:amet O-methyltransferase | s-adenosyl-l-methionine + 3-4-dihydroxyphenylacetate → H+ + s-adenosyl-l-homocysteine + homovanillate | cytosol | 2.1.1.6 | Comt | -
3-Methoxy-4-hydroxyphenylacetaldehyde:NAD+ oxidoreductase | h2o + NAD+ + 3-methoxy-4-hydroxyphenylacetaldehyde ⇌ 2 H+ + NADH + homovanillate | cytosol | 1.2.1.5 | Aldh1a3 or Aldh3b2 or LOC100756470 or LOC100757371 or LOC100755596 | -
dopamine beta-monooxygenase | H+ + o2 + dopaminium(1+) + l-ascorbate → h2o + norepinephrine + dehydroascorbate | cytosol | 1.14.17.1 | Moxd1 or Dbh | -
noradrenaline N-methyltransferase | s-adenosyl-l-methionine + norepinephrine → H+ + s-adenosyl-l-homocysteine + adrenaline | cytosol | 2.1.1.28 | Pnmt | -
S-Adenosyl-L-methionine:catechol O-methyltransferase | s-adenosyl-l-methionine + adrenaline → H+ + s-adenosyl-l-homocysteine + metanephrine | cytosol | 2.1.1.6 | Comtd1 | -
S-Adenosyl-L-methionine:catechol O-methyltransferase | s-adenosyl-l-methionine + norepinephrine → H+ + s-adenosyl-l-homocysteine + l-normetanephrine | cytosol | 2.1.1.6 | Comt or Comtd1 | -
monoamine oxidase (L-Normetanephrine) | h2o + o2 + l-normetanephrine → ammonium + hydrogen peroxide + 3-methoxy-4-hydroxyphenylglycolaldehyde | cytosol | 1.4.3.4 | LOC100760815 or Maob | -
3-Methoxy-4-hydroxyphenylglycolaldehyde:NAD+ oxidoreductase | h2o + NAD+ + 3-methoxy-4-hydroxyphenylglycolaldehyde → 2 H+ + NADH + 3-methoxy-4-hydroxymandelate | cytosol | 1.2.1.5 | Aldh1a3 or Aldh3b2 or LOC100756470 or LOC100757371 or LOC100755596 | -
Dopamine:amet O-methyltransferase | s-adenosyl-l-methionine + dopaminium(1+) → H+ + s-adenosyl-l-homocysteine + 3-methoxytyramine | cytosol | 2.1.1.6 | Comt | -
3-Methoxytyramine:oxygen oxidoreductase (deaminating) | h2o + o2 + 3-methoxytyramine → ammonium + hydrogen peroxide + 3-methoxy-4-hydroxyphenylacetaldehyde | cytosol | 1.4.3.4 | LOC100760815 or Maob | -
RE3095 | hydrogen peroxide + dopaminium(1+) ⇌ 2 h2o + dopamine o-quinone | cytosol | - | Tpo or Prdx6 | -
RE2296 | reduced glutathione + dopamine o-quinone ⇌ 5-s-glutathionyl-dopamine | cytosol | - | LOC100750644 | -
Dopamine 4-O-Glucuronidation | udp-d-glucuronate + dopaminium(1+) → H+ + udp c9h11n2o12p2 + dopamine-4-o-glucuronide | cytosol | - | (Chpf and Chsy1) or Chsy3 or Csgalnact2 or Csgalnact1 | -
Dopamine 3-O-Glucuronidation | udp-d-glucuronate + dopaminium(1+) → H+ + udp c9h11n2o12p2 + dopamine-3-o-glucuronide | cytosol | - | (Chsy1 and Chpf) or (Chsy3 and Chpf) or Csgalnact1 or Csgalnact2 | -
Gamma-Glutamyltransferase | h2o + 5-s-glutathionyl-l-dopa ⇌ l-glutamate(1-) + 5-s-cysteinylglycine dopa | extracellular space | - | Ggt5 | -
Methylamine oxidase | h2o + o2 + methylamine → ammonium + hydrogen peroxide + formaldehyde | cytosol | 1.4.3.21, 1.4.3.6 | Aoc3 or LOC100763954 or Aoc2 or LOC100771382 | -
formaldehyde dehydrogenase | NAD+ + reduced glutathione + formaldehyde ⇌ H+ + NADH + s-formylglutathione | cytosol | 1.1.1.284, 1.2.1.1 | Adh5 | -
S-Formylglutathione hydralase | h2o + s-formylglutathione → H+ + reduced glutathione + formate | cytosol | - | Esd | -
RE1916 | reduced glutathione + l-dopaquinone ⇌ 5-s-glutathionyl-l-dopa | cytosol | - | LOC100750644 | -
5, 6-Dihydroxyindole:Oxygen Oxidoreductase | o2 + 2 5,6-Dihydroxyindole → 2 h2o + 2 indole-5,6-quinone | cytosol | - | LOC100752294 | -
tyrosine transaminase | 2-oxoglutarate + l-tyrosine ⇌ l-glutamate(1-) + 3-(4-hydroxyphenyl)pyruvate | cytosol | 2.6.1.1, 2.6.1.5, 2.6.1.57 | Got1 or Tat | -
4-Hydroxyphenylpyruvate:oxygen oxidoreductase | o2 + 3-(4-hydroxyphenyl)pyruvate → co2 + homogentisate c8h7o4 | cytosol | 1.13.11.27 | Hpd | -
Homogentisate:oxygen 1,2-oxidoreductase (decyclizing) | o2 + homogentisate c8h7o4 → H+ + 4 maleylacetoacetate c8h6o6 | cytosol | 1.13.11.5 | Hgd | -
Maleylacetoacetate Isomerase | 4 maleylacetoacetate c8h6o6 → 4 fumarylacetoacetate c8h6o6 | cytosol | 5.2.1.2 | Gstz1 | -
fumarylacetoacetase | h2o + 4 fumarylacetoacetate c8h6o6 → fumarate + H+ + acetoacetate | cytosol | 3.7.1.2 | Fah | -
tyrosine transaminase, mitochondrial | 2-oxoglutarate + l-tyrosine ⇌ l-glutamate(1-) + 3-(4-hydroxyphenyl)pyruvate | mitochondrion | - | Tat or Got2 | -
Iodide:hydrogen-peroxide oxidoreductase 2 | 3-iodo-l-tyrosine + iodine c → H+ + iodide + 3,5-diiodo-l-tyrosine | cytosol | 1.11.1.8 | Tpo | -
Iodide:hydrogen-peroxide oxidoreductase 3 | hydrogen peroxide + 3-iodo-l-tyrosine + 3,5-diiodo-l-tyrosine → 2 h2o + 2-aminoacrylate + triiodothyronine | cytosol | 1.11.1.8 | Tpo | -
Iodide:hydrogen-peroxide oxidoreductase 4 | hydrogen peroxide + 2 3,5-diiodo-l-tyrosine → 2 h2o + 2-aminoacrylate + l-thyroxine | cytosol | 1.11.1.8 | Tpo | -
thyroid peroxidase | 2 H+ + hydrogen peroxide + 2 iodide → 2 h2o + iodine c | cytosol | 1.11.1.8 | Tpo | -
Iodide:hydrogen-peroxide oxidoreductase | l-tyrosine + iodine c → H+ + iodide + 3-iodo-l-tyrosine | cytosol | 1.11.1.8 | Tpo | -

Genes: LOC100760081, LOC100767633, Adh5, LOC100759594, LOC100767061, Adh7, Comt, Aldh1a3, Aldh3b2, LOC100756470, LOC100757371, LOC100755596, Hpd, Ddc, LOC100760815, Maob, Aoc3, LOC100771382, Aoc2, Moxd1, Dbh, Fah, Ggt5, Hgd, Tpo, Gstz1, LOC100763954, Pnmt, LOC100750644, Prdx6, Comtd1, Esd, LOC100752294, Got1, Tat, Got2, Chpf, Chsy1, Chsy3, Csgalnact2, Csgalnact1